The Consensus Genome-Scale Metabolic Model of Yeast (hongzhonglu/digital_cell_course): SLIME reaction (part 1 of 2)
Organism: Saccharomyces cerevisiae S288C
188 reactions.

reaction | equation | compartment | EC | gene rule | PMID
inositol-P-ceramide B' (C24) [Golgi] SLIME rxn | inositol-P-ceramide B' (C24) [Golgi] → 0.910264 inositol-P-ceramide backbone [Golgi] + 0.284483 C18:0 chain [cytoplasm] + 0.368644 C24:0 chain [cytoplasm] | several | - | - | -
lipid chain pseudoreaction | 0.00808584 C16:0 chain + 0.0237302 C16:1 chain + 0.00226632 C18:0 chain + 0.00870664 C18:1 chain → lipid chain | cytoplasm | - | - | -
inositol-P-ceramide B' (C26) [Golgi] SLIME rxn | inositol-P-ceramide B' (C26) [Golgi] → 0.938317 inositol-P-ceramide backbone [Golgi] + 0.284483 C18:0 chain [cytoplasm] + 0.396698 C26:0 chain [cytoplasm] | several | - | - | -
inositol-P-ceramide C (C24) [Golgi] SLIME rxn | inositol-P-ceramide C (C24) [Golgi] → 0.926263 inositol-P-ceramide backbone [Golgi] + 0.284483 C18:0 chain [cytoplasm] + 0.368644 C24:0 chain [cytoplasm] | several | - | - | -
inositol-P-ceramide C (C26) [Golgi] SLIME rxn | inositol-P-ceramide C (C26) [Golgi] → 0.954317 inositol-P-ceramide backbone [Golgi] + 0.284483 C18:0 chain [cytoplasm] + 0.396698 C26:0 chain [cytoplasm] | several | - | - | -
inositol-P-ceramide A (C24) [Golgi] SLIME rxn | inositol-P-ceramide A (C24) [Golgi] → 0.894264 inositol-P-ceramide backbone [Golgi] + 0.284483 C18:0 chain [cytoplasm] + 0.368644 C24:0 chain [cytoplasm] | several | - | - | -
inositol-P-ceramide A (C26) [Golgi] SLIME rxn | inositol-P-ceramide A (C26) [Golgi] → 0.922318 inositol-P-ceramide backbone [Golgi] + 0.284483 C18:0 chain [cytoplasm] + 0.396698 C26:0 chain [cytoplasm] | several | - | - | -
inositol-P-ceramide B (C24) [Golgi] SLIME rxn | inositol-P-ceramide B (C24) [Golgi] → 0.910264 inositol-P-ceramide backbone [Golgi] + 0.284483 C18:0 chain [cytoplasm] + 0.368644 C24:0 chain [cytoplasm] | several | - | - | -
inositol-P-ceramide B (C26) [Golgi] SLIME rxn | inositol-P-ceramide B (C26) [Golgi] → 0.938317 inositol-P-ceramide backbone [Golgi] + 0.284483 C18:0 chain [cytoplasm] + 0.396698 C26:0 chain [cytoplasm] | several | - | - | -
inositol-P-ceramide D (C24) [Golgi] SLIME rxn | inositol-P-ceramide D (C24) [Golgi] → 0.942262 inositol-P-ceramide backbone [Golgi] + 0.284483 C18:0 chain [cytoplasm] + 0.368644 C24:0 chain [cytoplasm] | several | - | - | -
inositol-P-ceramide D (C26) [Golgi] SLIME rxn | inositol-P-ceramide D (C26) [Golgi] → 0.970316 inositol-P-ceramide backbone [Golgi] + 0.284483 C18:0 chain [cytoplasm] + 0.396698 C26:0 chain [cytoplasm] | several | - | - | -
inositol phosphomannosylinositol phosphoceramide A (C24) [Golgi] SLIME rxn | inositol phosphomannosylinositol phosphoceramide A (C24) [Golgi] → 1.29853 inositol phosphomannosylinositol phosphoceramide backbone [Golgi] + 0.284483 C18:0 chain [cytoplasm] + 0.368644 C24:0 chain [cytoplasm] | several | - | - | -
inositol phosphomannosylinositol phosphoceramide A (C26) [Golgi] SLIME rxn | inositol phosphomannosylinositol phosphoceramide A (C26) [Golgi] → 1.32658 inositol phosphomannosylinositol phosphoceramide backbone [Golgi] + 0.284483 C18:0 chain [cytoplasm] + 0.396698 C26:0 chain [cytoplasm] | several | - | - | -
inositol phosphomannosylinositol phosphoceramide B' (C24) [Golgi] SLIME rxn | inositol phosphomannosylinositol phosphoceramide B' (C24) [Golgi] → 1.31453 inositol phosphomannosylinositol phosphoceramide backbone [Golgi] + 0.284483 C18:0 chain [cytoplasm] + 0.368644 C24:0 chain [cytoplasm] | several | - | - | -
inositol phosphomannosylinositol phosphoceramide B' (C26) [Golgi] SLIME rxn | inositol phosphomannosylinositol phosphoceramide B' (C26) [Golgi] → 1.34258 inositol phosphomannosylinositol phosphoceramide backbone [Golgi] + 0.284483 C18:0 chain [cytoplasm] + 0.396698 C26:0 chain [cytoplasm] | several | - | - | -
inositol phosphomannosylinositol phosphoceramide B (C24) [Golgi] SLIME rxn | inositol phosphomannosylinositol phosphoceramide B (C24) [Golgi] → 1.31453 inositol phosphomannosylinositol phosphoceramide backbone [Golgi] + 0.284483 C18:0 chain [cytoplasm] + 0.368644 C24:0 chain [cytoplasm] | several | - | - | -
inositol phosphomannosylinositol phosphoceramide B (C26) [Golgi] SLIME rxn | inositol phosphomannosylinositol phosphoceramide B (C26) [Golgi] → 1.34258 inositol phosphomannosylinositol phosphoceramide backbone [Golgi] + 0.284483 C18:0 chain [cytoplasm] + 0.396698 C26:0 chain [cytoplasm] | several | - | - | -
inositol phosphomannosylinositol phosphoceramide C (C24) [Golgi] SLIME rxn | inositol phosphomannosylinositol phosphoceramide C (C24) [Golgi] → 1.33053 inositol phosphomannosylinositol phosphoceramide backbone [Golgi] + 0.284483 C18:0 chain [cytoplasm] + 0.368644 C24:0 chain [cytoplasm] | several | - | - | -
inositol phosphomannosylinositol phosphoceramide C (C26) [Golgi] SLIME rxn | inositol phosphomannosylinositol phosphoceramide C (C26) [Golgi] → 1.35858 inositol phosphomannosylinositol phosphoceramide backbone [Golgi] + 0.284483 C18:0 chain [cytoplasm] + 0.396698 C26:0 chain [cytoplasm] | several | - | - | -
inositol phosphomannosylinositol phosphoceramide D (C24) [Golgi] SLIME rxn | inositol phosphomannosylinositol phosphoceramide D (C24) [Golgi] → 1.34653 inositol phosphomannosylinositol phosphoceramide backbone [Golgi] + 0.284483 C18:0 chain [cytoplasm] + 0.368644 C24:0 chain [cytoplasm] | several | - | - | -
inositol phosphomannosylinositol phosphoceramide D (C26) [Golgi] SLIME rxn | inositol phosphomannosylinositol phosphoceramide D (C26) [Golgi] → 1.37458 inositol phosphomannosylinositol phosphoceramide backbone [Golgi] + 0.284483 C18:0 chain [cytoplasm] + 0.396698 C26:0 chain [cytoplasm] | several | - | - | -
mannosylinositol phosphorylceramide B' (C24) [Golgi] SLIME rxn | mannosylinositol phosphorylceramide B' (C24) [Golgi] → 1.07241 mannosylinositol phosphorylceramide backbone [Golgi] + 0.284483 C18:0 chain [cytoplasm] + 0.368644 C24:0 chain [cytoplasm] | several | - | - | -
mannosylinositol phosphorylceramide B' (C26) [Golgi] SLIME rxn | mannosylinositol phosphorylceramide B' (C26) [Golgi] → 1.10046 mannosylinositol phosphorylceramide backbone [Golgi] + 0.284483 C18:0 chain [cytoplasm] + 0.396698 C26:0 chain [cytoplasm] | several | - | - | -
mannosylinositol phosphorylceramide C (C24) [Golgi] SLIME rxn | mannosylinositol phosphorylceramide C (C24) [Golgi] → 1.08841 mannosylinositol phosphorylceramide backbone [Golgi] + 0.284483 C18:0 chain [cytoplasm] + 0.368644 C24:0 chain [cytoplasm] | several | - | - | -
mannosylinositol phosphorylceramide C (C26) [Golgi] SLIME rxn | mannosylinositol phosphorylceramide C (C26) [Golgi] → 1.11646 mannosylinositol phosphorylceramide backbone [Golgi] + 0.284483 C18:0 chain [cytoplasm] + 0.396698 C26:0 chain [cytoplasm] | several | - | - | -
mannosylinositol phosphorylceramide A (C24) [Golgi] SLIME rxn | mannosylinositol phosphorylceramide A (C24) [Golgi] → 1.05641 mannosylinositol phosphorylceramide backbone [Golgi] + 0.284483 C18:0 chain [cytoplasm] + 0.368644 C24:0 chain [cytoplasm] | several | - | - | -
mannosylinositol phosphorylceramide A (C26) [Golgi] SLIME rxn | mannosylinositol phosphorylceramide A (C26) [Golgi] → 1.08446 mannosylinositol phosphorylceramide backbone [Golgi] + 0.284483 C18:0 chain [cytoplasm] + 0.396698 C26:0 chain [cytoplasm] | several | - | - | -
mannosylinositol phosphorylceramide B (C24) [Golgi] SLIME rxn | mannosylinositol phosphorylceramide B (C24) [Golgi] → 1.07241 mannosylinositol phosphorylceramide backbone [Golgi] + 0.284483 C18:0 chain [cytoplasm] + 0.368644 C24:0 chain [cytoplasm] | several | - | - | -
mannosylinositol phosphorylceramide B (C26) [Golgi] SLIME rxn | mannosylinositol phosphorylceramide B (C26) [Golgi] → 1.10046 mannosylinositol phosphorylceramide backbone [Golgi] + 0.284483 C18:0 chain [cytoplasm] + 0.396698 C26:0 chain [cytoplasm] | several | - | - | -
mannosylinositol phosphorylceramide D (C24) [Golgi] SLIME rxn | mannosylinositol phosphorylceramide D (C24) [Golgi] → 1.1044 mannosylinositol phosphorylceramide backbone [Golgi] + 0.284483 C18:0 chain [cytoplasm] + 0.368644 C24:0 chain [cytoplasm] | several | - | - | -
mannosylinositol phosphorylceramide D (C26) [Golgi] SLIME rxn | mannosylinositol phosphorylceramide D (C26) [Golgi] → 1.13246 mannosylinositol phosphorylceramide backbone [Golgi] + 0.284483 C18:0 chain [cytoplasm] + 0.396698 C26:0 chain [cytoplasm] | several | - | - | -
1-phosphatidyl-1D-myo-inositol (1-16:0, 2-16:1) [cytoplasm] SLIME rxn | 1-phosphatidyl-1D-myo-inositol (1-16:0, 2-16:1) → 0.809028 1-phosphatidyl-1D-myo-inositol backbone + 0.256429 C16:0 chain + 0.254413 C16:1 chain | cytoplasm | - | - | -
lipid backbone pseudoreaction | 0.0069103 1-phosphatidyl-1D-myo-inositol backbone + 0.0265829 ergosterol + 0.0068058 ergosterol ester backbone + 0.0014801 fatty acid backbone + 0.0059508 phosphatidyl-L-serine backbone + 0.025783 phosphatidylcholine backbone + 0.0069293 phosphatidylethanolamine backbone + 0.0068571 triglyceride backbone → lipid backbone | cytoplasm | - | - | -
1-phosphatidyl-1D-myo-inositol (1-16:1, 2-16:1) [cytoplasm] SLIME rxn | 1-phosphatidyl-1D-myo-inositol (1-16:1, 2-16:1) → 0.807012 1-phosphatidyl-1D-myo-inositol backbone + 0.508826 C16:1 chain | cytoplasm | - | - | -
1-phosphatidyl-1D-myo-inositol (1-18:0, 2-16:1) [cytoplasm] SLIME rxn | 1-phosphatidyl-1D-myo-inositol (1-18:0, 2-16:1) → 0.837082 1-phosphatidyl-1D-myo-inositol backbone + 0.254413 C16:1 chain + 0.284483 C18:0 chain | cytoplasm | - | - | -
1-phosphatidyl-1D-myo-inositol (1-18:1, 2-16:1) [cytoplasm] SLIME rxn | 1-phosphatidyl-1D-myo-inositol (1-18:1, 2-16:1) → 0.835066 1-phosphatidyl-1D-myo-inositol backbone + 0.254413 C16:1 chain + 0.282467 C18:1 chain | cytoplasm | - | - | -
1-phosphatidyl-1D-myo-inositol (1-16:0, 2-18:1) [cytoplasm] SLIME rxn | 1-phosphatidyl-1D-myo-inositol (1-16:0, 2-18:1) → 0.837082 1-phosphatidyl-1D-myo-inositol backbone + 0.256429 C16:0 chain + 0.282467 C18:1 chain | cytoplasm | - | - | -
1-phosphatidyl-1D-myo-inositol (1-16:1, 2-18:1) [cytoplasm] SLIME rxn | 1-phosphatidyl-1D-myo-inositol (1-16:1, 2-18:1) → 0.835066 1-phosphatidyl-1D-myo-inositol backbone + 0.254413 C16:1 chain + 0.282467 C18:1 chain | cytoplasm | - | - | -
1-phosphatidyl-1D-myo-inositol (1-18:0, 2-18:1) [cytoplasm] SLIME rxn | 1-phosphatidyl-1D-myo-inositol (1-18:0, 2-18:1) → 0.865136 1-phosphatidyl-1D-myo-inositol backbone + 0.284483 C18:0 chain + 0.282467 C18:1 chain | cytoplasm | - | - | -
1-phosphatidyl-1D-myo-inositol (1-18:1, 2-18:1) [cytoplasm] SLIME rxn | 1-phosphatidyl-1D-myo-inositol (1-18:1, 2-18:1) → 0.86312 1-phosphatidyl-1D-myo-inositol backbone + 0.564934 C18:1 chain | cytoplasm | - | - | -
ergosteryl palmitoleate [endoplasmic reticulum membrane] SLIME rxn | ergosteryl palmitoleate [endoplasmic reticulum membrane] → 0.633054 ergosterol ester backbone [endoplasmic reticulum membrane] + 0.254413 C16:1 chain [cytoplasm] | several | - | - | -
ergosteryl oleate [endoplasmic reticulum membrane] SLIME rxn | ergosteryl oleate [endoplasmic reticulum membrane] → 0.661108 ergosterol ester backbone [endoplasmic reticulum membrane] + 0.282467 C18:1 chain [cytoplasm] | several | - | - | -
palmitate [cytoplasm] SLIME rxn | palmitate → 0.255421 fatty acid backbone + 0.256429 C16:0 chain | cytoplasm | - | - | -
palmitoleate [cytoplasm] SLIME rxn | palmitoleate → 0.253405 fatty acid backbone + 0.254413 C16:1 chain | cytoplasm | - | - | -
stearate [cytoplasm] SLIME rxn | stearate → 0.283475 fatty acid backbone + 0.284483 C18:0 chain | cytoplasm | - | - | -
oleate [cytoplasm] SLIME rxn | oleate → 0.281459 fatty acid backbone + 0.282467 C18:1 chain | cytoplasm | - | - | -
phosphatidyl-L-serine (1-16:0, 2-16:1) [endoplasmic reticulum membrane] SLIME rxn | phosphatidyl-L-serine (1-16:0, 2-16:1) [endoplasmic reticulum membrane] → 0.733964 phosphatidyl-L-serine backbone [endoplasmic reticulum membrane] + 0.256429 C16:0 chain [cytoplasm] + 0.254413 C16:1 chain [cytoplasm] | several | - | - | -
phosphatidyl-L-serine (1-16:1, 2-16:1) [endoplasmic reticulum membrane] SLIME rxn | phosphatidyl-L-serine (1-16:1, 2-16:1) [endoplasmic reticulum membrane] → 0.731948 phosphatidyl-L-serine backbone [endoplasmic reticulum membrane] + 0.508826 C16:1 chain [cytoplasm] | several | - | - | -
phosphatidyl-L-serine (1-18:0, 2-16:1) [endoplasmic reticulum membrane] SLIME rxn | phosphatidyl-L-serine (1-18:0, 2-16:1) [endoplasmic reticulum membrane] → 0.762018 phosphatidyl-L-serine backbone [endoplasmic reticulum membrane] + 0.254413 C16:1 chain [cytoplasm] + 0.284483 C18:0 chain [cytoplasm] | several | - | - | -
phosphatidyl-L-serine (1-18:1, 2-16:1) [endoplasmic reticulum membrane] SLIME rxn | phosphatidyl-L-serine (1-18:1, 2-16:1) [endoplasmic reticulum membrane] → 0.760002 phosphatidyl-L-serine backbone [endoplasmic reticulum membrane] + 0.254413 C16:1 chain [cytoplasm] + 0.282467 C18:1 chain [cytoplasm] | several | - | - | -
phosphatidyl-L-serine (1-16:0, 2-18:1) [endoplasmic reticulum membrane] SLIME rxn | phosphatidyl-L-serine (1-16:0, 2-18:1) [endoplasmic reticulum membrane] → 0.762018 phosphatidyl-L-serine backbone [endoplasmic reticulum membrane] + 0.256429 C16:0 chain [cytoplasm] + 0.282467 C18:1 chain [cytoplasm] | several | - | - | -
phosphatidyl-L-serine (1-16:1, 2-18:1) [endoplasmic reticulum membrane] SLIME rxn | phosphatidyl-L-serine (1-16:1, 2-18:1) [endoplasmic reticulum membrane] → 0.760002 phosphatidyl-L-serine backbone [endoplasmic reticulum membrane] + 0.254413 C16:1 chain [cytoplasm] + 0.282467 C18:1 chain [cytoplasm] | several | - | - | -
phosphatidyl-L-serine (1-18:0, 2-18:1) [endoplasmic reticulum membrane] SLIME rxn | phosphatidyl-L-serine (1-18:0, 2-18:1) [endoplasmic reticulum membrane] → 0.790072 phosphatidyl-L-serine backbone [endoplasmic reticulum membrane] + 0.284483 C18:0 chain [cytoplasm] + 0.282467 C18:1 chain [cytoplasm] | several | - | - | -
phosphatidyl-L-serine (1-18:1, 2-18:1) [endoplasmic reticulum membrane] SLIME rxn | phosphatidyl-L-serine (1-18:1, 2-18:1) [endoplasmic reticulum membrane] → 0.788056 phosphatidyl-L-serine backbone [endoplasmic reticulum membrane] + 0.564934 C18:1 chain [cytoplasm] | several | - | - | -
phosphatidylcholine (1-16:0, 2-16:1) [endoplasmic reticulum membrane] SLIME rxn | phosphatidylcholine (1-16:0, 2-16:1) [endoplasmic reticulum membrane] → 0.732035 phosphatidylcholine backbone [endoplasmic reticulum membrane] + 0.256429 C16:0 chain [cytoplasm] + 0.254413 C16:1 chain [cytoplasm] | several | - | - | -
phosphatidylcholine (1-16:1, 2-16:1) [endoplasmic reticulum membrane] SLIME rxn | phosphatidylcholine (1-16:1, 2-16:1) [endoplasmic reticulum membrane] → 0.730019 phosphatidylcholine backbone [endoplasmic reticulum membrane] + 0.508826 C16:1 chain [cytoplasm] | several | - | - | -
phosphatidylcholine (1-18:0, 2-16:1) [endoplasmic reticulum membrane] SLIME rxn | phosphatidylcholine (1-18:0, 2-16:1) [endoplasmic reticulum membrane] → 0.744089 phosphatidylcholine backbone [endoplasmic reticulum membrane] + 0.254413 C16:1 chain [cytoplasm] + 0.284483 C18:0 chain [cytoplasm] | several | - | - | -
phosphatidylcholine (1-18:1, 2-16:1) [endoplasmic reticulum membrane] SLIME rxn | phosphatidylcholine (1-18:1, 2-16:1) [endoplasmic reticulum membrane] → 0.742074 phosphatidylcholine backbone [endoplasmic reticulum membrane] + 0.254413 C16:1 chain [cytoplasm] + 0.282467 C18:1 chain [cytoplasm] | several | - | - | -
phosphatidylcholine (1-16:0, 2-18:1) [endoplasmic reticulum membrane] SLIME rxn | phosphatidylcholine (1-16:0, 2-18:1) [endoplasmic reticulum membrane] → 0.760089 phosphatidylcholine backbone [endoplasmic reticulum membrane] + 0.256429 C16:0 chain [cytoplasm] + 0.282467 C18:1 chain [cytoplasm] | several | - | - | -
phosphatidylcholine (1-16:1, 2-18:1) [endoplasmic reticulum membrane] SLIME rxn | phosphatidylcholine (1-16:1, 2-18:1) [endoplasmic reticulum membrane] → 0.758073 phosphatidylcholine backbone [endoplasmic reticulum membrane] + 0.254413 C16:1 chain [cytoplasm] + 0.282467 C18:1 chain [cytoplasm] | several | - | - | -
phosphatidylcholine (1-18:0, 2-18:1) [endoplasmic reticulum membrane] SLIME rxn | phosphatidylcholine (1-18:0, 2-18:1) [endoplasmic reticulum membrane] → 0.772143 phosphatidylcholine backbone [endoplasmic reticulum membrane] + 0.284483 C18:0 chain [cytoplasm] + 0.282467 C18:1 chain [cytoplasm] | several | - | - | -
phosphatidylcholine (1-18:1, 2-18:1) [endoplasmic reticulum membrane] SLIME rxn | phosphatidylcholine (1-18:1, 2-18:1) [endoplasmic reticulum membrane] → 0.770127 phosphatidylcholine backbone [endoplasmic reticulum membrane] + 0.564934 C18:1 chain [cytoplasm] | several | - | - | -
phosphatidylethanolamine (1-16:0, 2-16:1) [endoplasmic reticulum membrane] SLIME rxn | phosphatidylethanolamine (1-16:0, 2-16:1) [endoplasmic reticulum membrane] → 0.689954 phosphatidylethanolamine backbone [endoplasmic reticulum membrane] + 0.256429 C16:0 chain [cytoplasm] + 0.254413 C16:1 chain [cytoplasm] | several | - | - | -
phosphatidylethanolamine (1-16:1, 2-16:1) [endoplasmic reticulum membrane] SLIME rxn | phosphatidylethanolamine (1-16:1, 2-16:1) [endoplasmic reticulum membrane] → 0.687939 phosphatidylethanolamine backbone [endoplasmic reticulum membrane] + 0.508826 C16:1 chain [cytoplasm] | several | - | - | -
phosphatidylethanolamine (1-18:0, 2-16:1) [endoplasmic reticulum membrane] SLIME rxn | phosphatidylethanolamine (1-18:0, 2-16:1) [endoplasmic reticulum membrane] → 0.718008 phosphatidylethanolamine backbone [endoplasmic reticulum membrane] + 0.254413 C16:1 chain [cytoplasm] + 0.284483 C18:0 chain [cytoplasm] | several | - | - | -
phosphatidylethanolamine (1-18:1, 2-16:1) [endoplasmic reticulum membrane] SLIME rxn | phosphatidylethanolamine (1-18:1, 2-16:1) [endoplasmic reticulum membrane] → 0.715992 phosphatidylethanolamine backbone [endoplasmic reticulum membrane] + 0.254413 C16:1 chain [cytoplasm] + 0.282467 C18:1 chain [cytoplasm] | several | - | - | -
phosphatidylethanolamine (1-16:0, 2-18:1) [endoplasmic reticulum membrane] SLIME rxn | phosphatidylethanolamine (1-16:0, 2-18:1) [endoplasmic reticulum membrane] → 0.718008 phosphatidylethanolamine backbone [endoplasmic reticulum membrane] + 0.256429 C16:0 chain [cytoplasm] + 0.282467 C18:1 chain [cytoplasm] | several | - | - | -
phosphatidylethanolamine (1-16:1, 2-18:1) [endoplasmic reticulum membrane] SLIME rxn | phosphatidylethanolamine (1-16:1, 2-18:1) [endoplasmic reticulum membrane] → 0.715992 phosphatidylethanolamine backbone [endoplasmic reticulum membrane] + 0.254413 C16:1 chain [cytoplasm] + 0.282467 C18:1 chain [cytoplasm] | several | - | - | -
phosphatidylethanolamine (1-18:0, 2-18:1) [endoplasmic reticulum membrane] SLIME rxn | phosphatidylethanolamine (1-18:0, 2-18:1) [endoplasmic reticulum membrane] → 0.746062 phosphatidylethanolamine backbone [endoplasmic reticulum membrane] + 0.284483 C18:0 chain [cytoplasm] + 0.282467 C18:1 chain [cytoplasm] | several | - | - | -
phosphatidylethanolamine (1-18:1, 2-18:1) [endoplasmic reticulum membrane] SLIME rxn | phosphatidylethanolamine (1-18:1, 2-18:1) [endoplasmic reticulum membrane] → 0.744046 phosphatidylethanolamine backbone [endoplasmic reticulum membrane] + 0.564934 C18:1 chain [cytoplasm] | several | - | - | -
triglyceride (1-16:0, 2-16:1, 3-16:0) [endoplasmic reticulum membrane] SLIME rxn | triglyceride (1-16:0, 2-16:1, 3-16:0) [endoplasmic reticulum membrane] → 0.80532 triglyceride backbone [endoplasmic reticulum membrane] + 0.512858 C16:0 chain [cytoplasm] + 0.254413 C16:1 chain [cytoplasm] | several | - | - | -
triglyceride (1-16:0, 2-18:1, 3-16:0) [endoplasmic reticulum membrane] SLIME rxn | triglyceride (1-16:0, 2-18:1, 3-16:0) [endoplasmic reticulum membrane] → 0.833373 triglyceride backbone [endoplasmic reticulum membrane] + 0.512858 C16:0 chain [cytoplasm] + 0.282467 C18:1 chain [cytoplasm] | several | - | - | -
triglyceride (1-16:1, 2-16:1, 3-16:0) [endoplasmic reticulum membrane] SLIME rxn | triglyceride (1-16:1, 2-16:1, 3-16:0) [endoplasmic reticulum membrane] → 0.803304 triglyceride backbone [endoplasmic reticulum membrane] + 0.256429 C16:0 chain [cytoplasm] + 0.508826 C16:1 chain [cytoplasm] | several | - | - | -
triglyceride (1-16:1, 2-18:1, 3-16:0) [endoplasmic reticulum membrane] SLIME rxn | triglyceride (1-16:1, 2-18:1, 3-16:0) [endoplasmic reticulum membrane] → 0.831358 triglyceride backbone [endoplasmic reticulum membrane] + 0.256429 C16:0 chain [cytoplasm] + 0.254413 C16:1 chain [cytoplasm] + 0.282467 C18:1 chain [cytoplasm] | several | - | - | -
triglyceride (1-18:0, 2-16:1, 3-16:0) [endoplasmic reticulum membrane] SLIME rxn | triglyceride (1-18:0, 2-16:1, 3-16:0) [endoplasmic reticulum membrane] → 0.833373 triglyceride backbone [endoplasmic reticulum membrane] + 0.256429 C16:0 chain [cytoplasm] + 0.254413 C16:1 chain [cytoplasm] + 0.284483 C18:0 chain [cytoplasm] | several | - | - | -
triglyceride (1-18:0, 2-18:1, 3-16:0) [endoplasmic reticulum membrane] SLIME rxn | triglyceride (1-18:0, 2-18:1, 3-16:0) [endoplasmic reticulum membrane] → 0.861427 triglyceride backbone [endoplasmic reticulum membrane] + 0.256429 C16:0 chain [cytoplasm] + 0.284483 C18:0 chain [cytoplasm] + 0.282467 C18:1 chain [cytoplasm] | several | - | - | -
triglyceride (1-18:1, 2-16:1, 3-16:0) [endoplasmic reticulum membrane] SLIME rxn | triglyceride (1-18:1, 2-16:1, 3-16:0) [endoplasmic reticulum membrane] → 0.831358 triglyceride backbone [endoplasmic reticulum membrane] + 0.256429 C16:0 chain [cytoplasm] + 0.254413 C16:1 chain [cytoplasm] + 0.282467 C18:1 chain [cytoplasm] | several | - | - | -
triglyceride (1-18:1, 2-18:1, 3-16:0) [endoplasmic reticulum membrane] SLIME rxn | triglyceride (1-18:1, 2-18:1, 3-16:0) [endoplasmic reticulum membrane] → 0.859411 triglyceride backbone [endoplasmic reticulum membrane] + 0.256429 C16:0 chain [cytoplasm] + 0.564934 C18:1 chain [cytoplasm] | several | - | - | -
triglyceride (1-16:0, 2-16:1, 3-16:1) [endoplasmic reticulum membrane] SLIME rxn | triglyceride (1-16:0, 2-16:1, 3-16:1) [endoplasmic reticulum membrane] → 0.803304 triglyceride backbone [endoplasmic reticulum membrane] + 0.256429 C16:0 chain [cytoplasm] + 0.508826 C16:1 chain [cytoplasm] | several | - | - | -
triglyceride (1-16:0, 2-18:1, 3-16:1) [endoplasmic reticulum membrane] SLIME rxn | triglyceride (1-16:0, 2-18:1, 3-16:1) [endoplasmic reticulum membrane] → 0.831358 triglyceride backbone [endoplasmic reticulum membrane] + 0.256429 C16:0 chain [cytoplasm] + 0.254413 C16:1 chain [cytoplasm] + 0.282467 C18:1 chain [cytoplasm] | several | - | - | -
triglyceride (1-16:1, 2-16:1, 3-16:1) [endoplasmic reticulum membrane] SLIME rxn | triglyceride (1-16:1, 2-16:1, 3-16:1) [endoplasmic reticulum membrane] → 0.801288 triglyceride backbone [endoplasmic reticulum membrane] + 0.763239 C16:1 chain [cytoplasm] | several | - | - | -
triglyceride (1-16:1, 2-18:1, 3-16:1) [endoplasmic reticulum membrane] SLIME rxn | triglyceride (1-16:1, 2-18:1, 3-16:1) [endoplasmic reticulum membrane] → 0.829342 triglyceride backbone [endoplasmic reticulum membrane] + 0.508826 C16:1 chain [cytoplasm] + 0.282467 C18:1 chain [cytoplasm] | several | - | - | -
triglyceride (1-18:0, 2-16:1, 3-16:1) [endoplasmic reticulum membrane] SLIME rxn | triglyceride (1-18:0, 2-16:1, 3-16:1) [endoplasmic reticulum membrane] → 0.831358 triglyceride backbone [endoplasmic reticulum membrane] + 0.508826 C16:1 chain [cytoplasm] + 0.284483 C18:0 chain [cytoplasm] | several | - | - | -
triglyceride (1-18:0, 2-18:1, 3-16:1) [endoplasmic reticulum membrane] SLIME rxn | triglyceride (1-18:0, 2-18:1, 3-16:1) [endoplasmic reticulum membrane] → 0.859411 triglyceride backbone [endoplasmic reticulum membrane] + 0.254413 C16:1 chain [cytoplasm] + 0.284483 C18:0 chain [cytoplasm] + 0.282467 C18:1 chain [cytoplasm] | several | - | - | -
triglyceride (1-18:1, 2-16:1, 3-16:1) [endoplasmic reticulum membrane] SLIME rxn | triglyceride (1-18:1, 2-16:1, 3-16:1) [endoplasmic reticulum membrane] → 0.829342 triglyceride backbone [endoplasmic reticulum membrane] + 0.508826 C16:1 chain [cytoplasm] + 0.282467 C18:1 chain [cytoplasm] | several | - | - | -
triglyceride (1-18:1, 2-18:1, 3-16:1) [endoplasmic reticulum membrane] SLIME rxn | triglyceride (1-18:1, 2-18:1, 3-16:1) [endoplasmic reticulum membrane] → 0.857395 triglyceride backbone [endoplasmic reticulum membrane] + 0.254413 C16:1 chain [cytoplasm] + 0.564934 C18:1 chain [cytoplasm] | several | - | - | -
triglyceride (1-16:0, 2-16:1, 3-18:0) [endoplasmic reticulum membrane] SLIME rxn | triglyceride (1-16:0, 2-16:1, 3-18:0) [endoplasmic reticulum membrane] → 0.833373 triglyceride backbone [endoplasmic reticulum membrane] + 0.256429 C16:0 chain [cytoplasm] + 0.254413 C16:1 chain [cytoplasm] + 0.284483 C18:0 chain [cytoplasm] | several | - | - | -
triglyceride (1-16:0, 2-18:1, 3-18:0) [endoplasmic reticulum membrane] SLIME rxn | triglyceride (1-16:0, 2-18:1, 3-18:0) [endoplasmic reticulum membrane] → 0.861427 triglyceride backbone [endoplasmic reticulum membrane] + 0.256429 C16:0 chain [cytoplasm] + 0.284483 C18:0 chain [cytoplasm] + 0.282467 C18:1 chain [cytoplasm] | several | - | - | -
triglyceride (1-16:1, 2-16:1, 3-18:0) [endoplasmic reticulum membrane] SLIME rxn | triglyceride (1-16:1, 2-16:1, 3-18:0) [endoplasmic reticulum membrane] → 0.831358 triglyceride backbone [endoplasmic reticulum membrane] + 0.508826 C16:1 chain [cytoplasm] + 0.284483 C18:0 chain [cytoplasm] | several | - | - | -
triglyceride (1-16:1, 2-18:1, 3-18:0) [endoplasmic reticulum membrane] SLIME rxn | triglyceride (1-16:1, 2-18:1, 3-18:0) [endoplasmic reticulum membrane] → 0.859411 triglyceride backbone [endoplasmic reticulum membrane] + 0.254413 C16:1 chain [cytoplasm] + 0.284483 C18:0 chain [cytoplasm] + 0.282467 C18:1 chain [cytoplasm] | several | - | - | -
triglyceride (1-18:0, 2-16:1, 3-18:0) [endoplasmic reticulum membrane] SLIME rxn | triglyceride (1-18:0, 2-16:1, 3-18:0) [endoplasmic reticulum membrane] → 0.861427 triglyceride backbone [endoplasmic reticulum membrane] + 0.254413 C16:1 chain [cytoplasm] + 0.568965 C18:0 chain [cytoplasm] | several | - | - | -
triglyceride (1-18:0, 2-18:1, 3-18:0) [endoplasmic reticulum membrane] SLIME rxn | triglyceride (1-18:0, 2-18:1, 3-18:0) [endoplasmic reticulum membrane] → 0.889481 triglyceride backbone [endoplasmic reticulum membrane] + 0.568965 C18:0 chain [cytoplasm] + 0.282467 C18:1 chain [cytoplasm] | several | - | - | -
triglyceride (1-18:1, 2-16:1, 3-18:0) [endoplasmic reticulum membrane] SLIME rxn | triglyceride (1-18:1, 2-16:1, 3-18:0) [endoplasmic reticulum membrane] → 0.859411 triglyceride backbone [endoplasmic reticulum membrane] + 0.254413 C16:1 chain [cytoplasm] + 0.284483 C18:0 chain [cytoplasm] + 0.282467 C18:1 chain [cytoplasm] | several | - | - | -
triglyceride (1-18:1, 2-18:1, 3-18:0) [endoplasmic reticulum membrane] SLIME rxn | triglyceride (1-18:1, 2-18:1, 3-18:0) [endoplasmic reticulum membrane] → 0.887465 triglyceride backbone [endoplasmic reticulum membrane] + 0.284483 C18:0 chain [cytoplasm] + 0.564934 C18:1 chain [cytoplasm] | several | - | - | -
triglyceride (1-16:0, 2-16:1, 3-18:1) [endoplasmic reticulum membrane] SLIME rxn | triglyceride (1-16:0, 2-16:1, 3-18:1) [endoplasmic reticulum membrane] → 0.831358 triglyceride backbone [endoplasmic reticulum membrane] + 0.256429 C16:0 chain [cytoplasm] + 0.254413 C16:1 chain [cytoplasm] + 0.282467 C18:1 chain [cytoplasm] | several | - | - | -
triglyceride (1-16:0, 2-18:1, 3-18:1) [endoplasmic reticulum membrane] SLIME rxn | triglyceride (1-16:0, 2-18:1, 3-18:1) [endoplasmic reticulum membrane] → 0.859411 triglyceride backbone [endoplasmic reticulum membrane] + 0.256429 C16:0 chain [cytoplasm] + 0.564934 C18:1 chain [cytoplasm] | several | - | - | -